Serinicoccus-marinus (paromita98/RECONSTRUCTION-OF-GENOME-SCALE-METABOLIC-MODEL): 3,5-dichlorocatechol degradation
Organism: Serinicoccus marinus
3 reactions and 4 genes.

1. 3-oxoadipate:NAD+ oxidoreductase (rxn02141_c0), EC 1.3.1.32
   H+ + NADH + Maleylacetate -> NAD + 3-Oxoadipate  (cytosol)
   Genes: NZ_CP043808_1_1169361_1170830 or NZ_CP043808_1_118565_117198 or NZ_CP043808_1_1233613_1234986 or NZ_CP043808_1_1243233_1244681

2. 3-oxoadipate:NADP+ oxidoreductase (rxn02142_c0), EC 1.3.1.32
   H+ + NADPH + Maleylacetate -> NADP + 3-Oxoadipate  (cytosol)
   Genes: NZ_CP043808_1_1169361_1170830 or NZ_CP043808_1_118565_117198 or NZ_CP043808_1_1233613_1234986 or NZ_CP043808_1_1243233_1244681

3. maleylacetate reductase (rxn16086_c0), EC 1.3.1.32
   H+ + NADH + 5-Methylmaleylacetate -> NAD + 2-Methyl-3-oxoadipate  (cytosol)
   Genes: NZ_CP043808_1_1169361_1170830 or NZ_CP043808_1_118565_117198 or NZ_CP043808_1_1233613_1234986 or NZ_CP043808_1_1243233_1244681